Path2Models BMID000000140486: Ascorbate and aldarate metabolism
Organism: Legionella pneumophila (strain Lens)
4 reactions and 2 genes.
The model assigns no subsystems; reactions are grouped by the KEGG pathway of their KEGG reaction, so a group may be only a fragment of its pathway. Arrows are two-way because the pipeline did not curate directions.

reaction | equation | compartment | EC | gene rule | PMID
2,5-dioxopentanoate:NADP+ 5-oxidoreductase | H2O + NADP(+) + 2,5-dioxopentanoate <-> 2 H(+) + 2-oxoglutarate + NADPH | intracellular | 1.2.1.-, 1.2.1.26, 1.2.1.3 | lpl1304 | -
L-gulono-1,4-lactone:oxygen 2-oxidoreductase | dioxygen + L-gulono-1,4-lactone <-> hydrogen peroxide + L-xylo-hex-3-ulono-1,4-lactone | intracellular | 1.1.3.24, 1.1.3.8 | lpl2244 | -
R00647 | H(+) + ascorbate <-> L-xylo-hex-3-ulono-1,4-lactone | intracellular | 1.1.3.8 | lpl2244 | -
D-Glucuronolactone:NAD+ oxidoreductase | 3 H(+) + NADH(2-) + D-glucarate <-> D-glucurono-6,3-lactone + 2 H2O + NAD(+) | intracellular | 1.2.1.3 | lpl1304 | -

Genes: lpl1304, lpl2244